AGORA2 Blautia gnavus ERR1022310: Glycolysis/gluconeogenesis
Organism: Blautia gnavus ERR1022310
30 reactions and 37 genes.

1. 6-phospho-beta-glucosidase, EC 3.2.1.86
   H2O + Salicin 6-phosphate -> 2-(Hydroxymethyl)phenol + D-Glucose 6-phosphate  (cytosol)
   Genes: ERR1022310.contigs.RAST.CDS.1671 or ERR1022310.contigs.RAST.CDS.1002 or ERR1022310.contigs.RAST.CDS.188 or ERR1022310.contigs.RAST.CDS.1210 or ERR1022310.contigs.RAST.CDS.2626 or ERR1022310.contigs.RAST.CDS.613
   MetaNetX MNXR68225

2. alpha-D-Glucose 6-phosphate ketol-isomerase, EC 5.3.1.9
   D-Glucose 6-phosphate <-> beta-D-glucose 6-phosphate  (cytosol)
   Genes: ERR1022310.contigs.RAST.CDS.798
   MetaNetX MNXR69084

3. beta-D-Glucose 6-phosphate ketol-isomerase, EC 5.3.1.9
   beta-D-glucose 6-phosphate <-> D-Fructose 6-phosphate  (cytosol)
   Genes: ERR1022310.contigs.RAST.CDS.798
   MetaNetX MNXR82946

4. Phosphofructokinase, EC 2.7.1.11
   ATP + D-Fructose 6-phosphate -> ADP + D-Fructose 1,6-bisphosphate + H+  (cytosol)
   Genes: ERR1022310.contigs.RAST.CDS.1459 or ERR1022310.contigs.RAST.CDS.2102 or ERR1022310.contigs.RAST.CDS.1224
   MetaNetX MNXR102507

5. Fructose-Bisphosphate Aldolase, EC 4.1.2.13
   D-Fructose 1,6-bisphosphate <-> Dihydroxyacetone phosphate + Glyceraldehyde 3-phosphate  (cytosol)
   Genes: ERR1022310.contigs.RAST.CDS.2870
   Rhea 14732; KEGG R01068; MetaNetX MNXR99459

6. Triose-Phosphate Isomerase, EC 5.3.1.1
   Dihydroxyacetone phosphate <-> Glyceraldehyde 3-phosphate  (cytosol)
   Genes: ERR1022310.contigs.RAST.CDS.1685
   KEGG R01015; MetaNetX MNXR104918

7. Glyceraldehyde-3-Phosphate Dehydrogenase, EC 1.2.1.12, 1.2.1.59
   Glyceraldehyde 3-phosphate + NAD+ + phosphate <-> 3-Phospho-D-glyceroyl phosphate + H+ + NADH  (cytosol)
   Genes: ERR1022310.contigs.RAST.CDS.1683
   Rhea 10303; KEGG R01061; MetaNetX MNXR100040

8. Acylphosphatase, EC 3.6.1.7
   3-Phospho-D-glyceroyl phosphate + H2O -> 3-Phospho-D-glycerate + H+ + phosphate  (cytosol)
   Genes: ERR1022310.contigs.RAST.CDS.1357
   KEGG R01515; MetaNetX MNXR95410

9. Phosphoglycerate Kinase, EC 2.7.2.3
   3-Phospho-D-glycerate + ATP <-> 3-Phospho-D-glyceroyl phosphate + ADP  (cytosol)
   Genes: ERR1022310.contigs.RAST.CDS.1684
   Rhea 14804; KEGG R01512; MetaNetX MNXR102538

10. Phosphoglycerate Mutase, EC 5.4.2.1, 5.4.2.11, 5.4.2.12
   D-Glycerate 2-phosphate <-> 3-Phospho-D-glycerate  (cytosol)
   Genes: ERR1022310.contigs.RAST.CDS.1692
   Rhea 15904; KEGG R01518; MetaNetX MNXR102547

11. Fructose-Bisphosphatase, EC 3.1.3.11
   D-Fructose 1,6-bisphosphate + H2O -> D-Fructose 6-phosphate + phosphate  (cytosol)
   Genes: ERR1022310.contigs.RAST.CDS.2433
   MetaNetX MNXR99465

12. Glucose-6-Phosphate Isomerase, EC 5.3.1.9
   D-Glucose 6-phosphate <-> D-Fructose 6-phosphate  (cytosol)
   Genes: ERR1022310.contigs.RAST.CDS.798
   MetaNetX MNXR102535

13. Phosphoglucomutase, EC 5.4.2.2, 5.4.2.5, 5.4.2.8
   D-Glucose 1-phosphate <-> D-Glucose 6-phosphate  (cytosol)
   KEGG R08639; MetaNetX MNXR102548

14. Salicin 6 phosphate glucohydrolase, EC 3.2.1.86
   H2O + Salicin 6-phosphate -> 2-(Hydroxymethyl)phenol + beta-D-glucose 6-phosphate  (cytosol)
   Genes: ERR1022310.contigs.RAST.CDS.1002 or ERR1022310.contigs.RAST.CDS.1671 or ERR1022310.contigs.RAST.CDS.613 or ERR1022310.contigs.RAST.CDS.2626 or ERR1022310.contigs.RAST.CDS.188 or ERR1022310.contigs.RAST.CDS.1210
   MetaNetX MNXR54928

15. Arbutin 6-phosphate glucohydrolase, EC 3.2.1.86
   Arbutin 6-phosphate + H2O -> D-Glucose 6-phosphate + Hydroquinone  (cytosol)
   Genes: ERR1022310.contigs.RAST.CDS.613 or ERR1022310.contigs.RAST.CDS.2626 or ERR1022310.contigs.RAST.CDS.188 or ERR1022310.contigs.RAST.CDS.1210 or ERR1022310.contigs.RAST.CDS.1671 or ERR1022310.contigs.RAST.CDS.1002
   MetaNetX MNXR80352

16. Arbutin 6-phosphate glucohydrolase, EC 3.2.1.86
   Arbutin 6-phosphate + H2O -> beta-D-glucose 6-phosphate + Hydroquinone  (cytosol)
   Genes: ERR1022310.contigs.RAST.CDS.1002 or ERR1022310.contigs.RAST.CDS.1671 or ERR1022310.contigs.RAST.CDS.1210 or ERR1022310.contigs.RAST.CDS.188 or ERR1022310.contigs.RAST.CDS.613 or ERR1022310.contigs.RAST.CDS.2626
   MetaNetX MNXR79708

17. alcohol dehydrogenase (ethanol), EC 1.1.1.1, 1.1.1.71
   Ethanol + NAD+ <-> Acetaldehyde + H+ + NADH  (cytosol)
   Genes: ERR1022310.contigs.RAST.CDS.1052 or ERR1022310.contigs.RAST.CDS.116
   Rhea 25293; KEGG R00754; MetaNetX MNXR95725

18. Aldehyde Dehydrogenase (Acetaldehyde, NAD), EC 1.2.1.3, 1.2.1.5
   Acetaldehyde + H2O + NAD+ -> Acetate + 2 H+ + NADH  (cytosol)
   Genes: ERR1022310.contigs.RAST.CDS.115 or ERR1022310.contigs.RAST.CDS.301
   Rhea 25297; KEGG R00710; MetaNetX MNXR95749

19. 6-phospho-beta-glucosidase, EC 3.2.1.86
   6-Phospho-beta-D-glucosyl-(1,4)-D-glucose + H2O -> D-Glucose 6-phosphate + D-glucose  (cytosol)
   Genes: ERR1022310.contigs.RAST.CDS.2626 or ERR1022310.contigs.RAST.CDS.613 or ERR1022310.contigs.RAST.CDS.188 or ERR1022310.contigs.RAST.CDS.1210 or ERR1022310.contigs.RAST.CDS.1002 or ERR1022310.contigs.RAST.CDS.1671
   MetaNetX MNXR93692

20. aldose 1-epimerase (glucose), reversible, EC 5.1.3.3
   beta D-glucose <-> D-glucose  (cytosol)
   Genes: ERR1022310.contigs.RAST.CDS.1529
   MetaNetX MNXR93728

21. Hexokinase (D-Glucose:ATP), EC 2.7.1.1, 2.7.1.2
   ATP + D-glucose -> ADP + D-Glucose 6-phosphate + H+  (cytosol)
   Genes: ERR1022310.contigs.RAST.CDS.1425 or ERR1022310.contigs.RAST.CDS.2294
   Rhea 17828; KEGG R00299; MetaNetX MNXR100612

22. Enolase, EC 4.2.1.11
   D-Glycerate 2-phosphate <-> H2O + Phosphoenolpyruvate  (cytosol)
   Genes: ERR1022310.contigs.RAST.CDS.72 or ERR1022310.contigs.RAST.CDS.182
   Rhea 10167; KEGG R00658; MetaNetX MNXR97932

23. Pyruvate Kinase, EC 2.7.1.40
   ADP + H+ + Phosphoenolpyruvate -> ATP + Pyruvate  (cytosol)
   Genes: ERR1022310.contigs.RAST.CDS.2739
   Rhea 18160; KEGG R00200; MetaNetX MNXR103371

24. L-Lactate Dehydrogenase, EC 1.1.1.27
   L-lactate + NAD+ <-> H+ + NADH + Pyruvate  (cytosol)
   Genes: ERR1022310.contigs.RAST.CDS.1441 or ERR1022310.contigs.RAST.CDS.2666 or ERR1022310.contigs.RAST.CDS.675
   Rhea 23447; KEGG R00703; MetaNetX MNXR101040

25. Pyruvate,phosphate dikinase., EC 2.7.9.1
   ATP + phosphate + Pyruvate -> AMP + H+ + Phosphoenolpyruvate + Diphosphate  (cytosol)
   Genes: ERR1022310.contigs.RAST.CDS.2241
   MetaNetX MNXR4389

26. fructose-1-phosphate kinase, EC 2.7.1.56
   ATP + D-Fructose 1-phosphate -> ADP + D-Fructose 1,6-bisphosphate + H+  (cytosol)
   Genes: (ERR1022310.contigs.RAST.CDS.1640 or ERR1022310.contigs.RAST.CDS.1148) and unknown gene
   MetaNetX MNXR2301

27. glucose-1-phosphate adenylyltransferase, EC 2.7.7.27
   ATP + D-Glucose 1-phosphate + H+ -> ADP alpha-D-glucoside(2-) + Diphosphate  (cytosol)
   Genes: (ERR1022310.contigs.RAST.CDS.2831 or ERR1022310.contigs.RAST.CDS.1531 or ERR1022310.contigs.RAST.CDS.2832) and ERR1022310.contigs.RAST.CDS.1530
   MetaNetX MNXR33815

28. ATPD-glucose 6-phosphotransferase, EC 2.7.1.1
   ATP + beta D-glucose -> ADP + beta-D-glucose 6-phosphate + H+  (cytosol)
   Genes: ERR1022310.contigs.RAST.CDS.2294 or ERR1022310.contigs.RAST.CDS.1425
   MetaNetX MNXR5673

29. Phosphofructokinase, EC 2.7.1.11
   ATP + D-Tagatose 6-phosphate -> ADP + H+ + D-Tagatose 1,6-biphosphate  (cytosol)
   Genes: ((ERR1022310.contigs.RAST.CDS.1148 or ERR1022310.contigs.RAST.CDS.1640) and unknown gene) or (ERR1022310.contigs.RAST.CDS.2102 or ERR1022310.contigs.RAST.CDS.1459 or ERR1022310.contigs.RAST.CDS.1224)
   MetaNetX MNXR4173

30. D-Glyceraldehyde:NAD+ Oxidoreductase Ec:1.2.1.3
   D-Glyceraldehyde + H2O + NAD+ <-> D-glycerate + 2 H+ + NADH  (cytosol)
   Genes: ERR1022310.contigs.RAST.CDS.115 or ERR1022310.contigs.RAST.CDS.301
   MetaNetX MNXR2740